AGORA2 Serratia rubidaea NBRC 103169: Glutamate metabolism
Organism: Serratia rubidaea NBRC 103169
10 reactions and 11 genes.

reaction | equation | compartment | EC | gene rule | PMID
glutamate racemase | D-Glutamate ⇌ L-glutamate | cytosol | 5.1.1.3 | SR2_RS20215 | -
L-Alanine Transaminase | 2-Oxoglutarate + L-alanine ⇌ L-glutamate + Pyruvate | cytosol | 2.6.1.2 | - | -
Glutamine Synthetase | ATP + L-glutamate + Ammonium → ADP + L-glutamine + H+ + phosphate | cytosol | 6.3.1.2 | SR2_RS20765 | -
glutaminase | L-glutamine + H2O → L-glutamate + Ammonium | cytosol | 1.4.1.13, 1.4.7.1, 3.5.1.2, 3.5.1.38, 4.3.3.6, 6.3.4.2, 6.3.5.2, 6.3.5.4, 6.3.5.5 | SR2_RS17955 or SR2_RS15045 | -
glutamate dehydrogenase (NAD) | L-glutamate + H2O + NAD+ → 2-Oxoglutarate + H+ + NADH + Ammonium | cytosol | 1.4.1.4 | SR2_RS15690 | -
4-aminobutyrate transaminase | 4-Aminobutanoate + 2-Oxoglutarate → L-glutamate + Succinic semialdehyde | cytosol | 2.6.1.19 | SR2_RS16610 or SR2_RS02590 | -
glutamate dehydrogenase (NADP) | L-glutamate + H2O + NADP+ ⇌ 2-Oxoglutarate + H+ + NADPH + Ammonium | cytosol | 1.4.1.4 | SR2_RS15690 or SR2_RS19190 | -
L-Glutamate:NADP+ oxidoreductase (transaminating) | 2 L-glutamate + NADP+ ⇌ 2-Oxoglutarate + L-glutamine + H+ + NADPH | cytosol | 1.4.1.13 | SR2_RS16830 and SR2_RS16835 | -
1-pyrroline-5-carboxylate dehydrogenase | 1-Pyrroline-5-carboxylate + 2 H2O + NAD+ → L-glutamate + H+ + NADH | cytosol | 1.5.1.12 | SR2_RS00415 | -
1-pyrroline-5-carboxylate dehydrogenase | L-Glutamate 5-semialdehyde + H2O + NAD+ → L-glutamate + 2 H+ + NADH | cytosol | 1.5.1.12 | SR2_RS00415 | -

Genes: SR2_RS16610, SR2_RS02590, SR2_RS20765, SR2_RS15690, SR2_RS19190, SR2_RS17955, SR2_RS15045, SR2_RS16830, SR2_RS16835, SR2_RS20215, SR2_RS00415